agita_genomic (mishakula-group/Dechloromonas_agitata_GSM): streptorubin B biosynthesis
Organism: an organism or community that the file does not name
51 reactions and 11 genes.

- (R)-3-Hydroxybutanoyl-[acyl-carrier protein]-c0 => H2O-c0 + But-2-enoyl-[acyl-carrier protein]-c0 in the cytosol. (3R)-3-Hydroxybutanoyl-[acyl-carrier-protein] hydro-lyase (EC 4.2.1.59, 4.2.1.58, 4.2.1.60, 4.2.1.61), encoded by NZ_KI912532_1_2838980_2838549. KEGG R04428; MetaNetX MNXR94886.
- H+-c0 + NADH-c0 + But-2-enoyl-[acyl-carrier protein]-c0 => NAD-c0 + Butyryl-ACP in the cytosol. Butyryl-[acyl-carrier protein]:malonyl-CoA C-acyltransferase(decarboxylating, oxoacyl- and enoyl-reducing) (EC 1.3.1.9), encoded by NZ_KI912532_1_1936474_1935722 or NZ_KI912532_1_2278586_2280244 or NZ_KI912532_1_2784610_2785392 or NZ_KI912532_1_3248902_3250452 or NZ_KI912532_1_615450_613840. KEGG R04429; MetaNetX MNXR108883.
- H+-c0 + Butyryl-ACP + Malonyl-acyl-carrierprotein--c0 => CO2-c0 + 3-Oxohexanoyl-[acp]-c0 + ACP-c0 in the cytosol. butyryl-[acyl-carrier protein]:malonyl-[acyl-carrier-protein] C-acyltransferase (decarboxylating) (EC 2.3.1.179, 2.3.1.41), encoded by NZ_KI912532_1_2278586_2280244 or NZ_KI912532_1_2698540_2699496 or NZ_KI912532_1_2701574_2702806 or NZ_KI912532_1_3248902_3250452 or NZ_KI912532_1_615450_613840 or NZ_KI912532_1_937636_936392. KEGG R04952; MetaNetX MNXR109245.
- NADP-c0 + D-3-Hydroxyhexanoyl-[acp]-c0 <=> H+-c0 + NADPH-c0 + 3-Oxohexanoyl-[acp]-c0 in the cytosol. (3R)-3-Hydroxyhexanoyl-[acyl-carrier-protein]:NADP+ oxidoreductase (EC 1.1.1.100), encoded by NZ_KI912532_1_1567951_1567211 or NZ_KI912532_1_2278586_2280244 or NZ_KI912532_1_2700445_2701182 or NZ_KI912532_1_3248902_3250452 or NZ_KI912532_1_615450_613840. KEGG R04953; MetaNetX MNXR94952.
- H+-c0 + NADH-c0 + (2E)-Tetradecenoyl-[acp]-c0 => NAD-c0 + Myristoyl-ACP in the cytosol. Tetradecanoyl-[acyl-carrier protein]:malonyl-CoA C-acyltransferase(decarboxylating, oxoacyl- and enoyl-reducing) (EC 1.3.1.9), encoded by NZ_KI912532_1_1936474_1935722 or NZ_KI912532_1_2278586_2280244 or NZ_KI912532_1_2784610_2785392 or NZ_KI912532_1_3248902_3250452 or NZ_KI912532_1_615450_613840. KEGG R04966; MetaNetX MNXR109255.
- H+-c0 + Myristoyl-ACP + Malonyl-acyl-carrierprotein--c0 => CO2-c0 + 3-oxohexadecanoyl-acp-c0 + ACP-c0 in the cytosol. Tetradecanoyl-[acyl-carrier protein]:malonyl-[acyl-carrier-protein] C-acyltransferase (decarboxylating) (EC 2.3.1.179, 2.3.1.41), encoded by NZ_KI912532_1_2278586_2280244 or NZ_KI912532_1_2698540_2699496 or NZ_KI912532_1_2701574_2702806 or NZ_KI912532_1_3248902_3250452 or NZ_KI912532_1_615450_613840 or NZ_KI912532_1_937636_936392. KEGG R04968; MetaNetX MNXR109257.
- NADP-c0 + R-3-hydroxypalmitoyl-acyl-carrierprotein--c0 <=> H+-c0 + NADPH-c0 + 3-oxohexadecanoyl-acp-c0 in the cytosol. (3R)-3-Hydroxypalmitoyl-[acyl-carrier-protein]:NADP+ oxidoreductase (EC 1.1.1.100), encoded by NZ_KI912532_1_1567951_1567211 or NZ_KI912532_1_2278586_2280244 or NZ_KI912532_1_2700445_2701182 or NZ_KI912532_1_3248902_3250452 or NZ_KI912532_1_615450_613840. KEGG R04543; MetaNetX MNXR94946.
- H+-c0 + NADH-c0 + (2E)-Dodecenoyl-[acp]-c0 => NAD-c0 + Dodecanoyl-ACP in the cytosol. Dodecanoyl-[acyl-carrier protein]:malonyl-CoA C-acyltransferase(decarboxylating, oxoacyl- and enoyl-reducing) (EC 1.3.1.9), encoded by NZ_KI912532_1_1936474_1935722 or NZ_KI912532_1_2278586_2280244 or NZ_KI912532_1_2784610_2785392 or NZ_KI912532_1_3248902_3250452 or NZ_KI912532_1_615450_613840. KEGG R04724; MetaNetX MNXR109080.
- H+-c0 + Dodecanoyl-ACP + Malonyl-acyl-carrierprotein--c0 => CO2-c0 + 3-oxotetradecanoyl-acp-c0 + ACP-c0 in the cytosol. dodecanoyl-[acyl-carrier-protein]:malonyl-[acyl-carrier-protein] C-acyltransferase (decarboxylating) (EC 2.3.1.179, 2.3.1.41), encoded by NZ_KI912532_1_2278586_2280244 or NZ_KI912532_1_2698540_2699496 or NZ_KI912532_1_2701574_2702806 or NZ_KI912532_1_3248902_3250452 or NZ_KI912532_1_615450_613840 or NZ_KI912532_1_937636_936392. KEGG R04726; MetaNetX MNXR109082.
- NADP-c0 + (R)-3-Hydroxytetradecanoyl-[acyl-carrier-protein]-c0 <=> H+-c0 + NADPH-c0 + 3-oxotetradecanoyl-acp-c0 in the cytosol. (3R)-3-Hydroxytetradecanoyl-[acyl-carrier-protein]:NADP+ oxidoreductase (EC 1.1.1.100), encoded by NZ_KI912532_1_1567951_1567211 or NZ_KI912532_1_2278586_2280244 or NZ_KI912532_1_2700445_2701182 or NZ_KI912532_1_3248902_3250452 or NZ_KI912532_1_615450_613840. KEGG R04566; MetaNetX MNXR94944.
- H+-c0 + NADH-c0 + (2E)-Octenoyl-[acp]-c0 => NAD-c0 + Octanoyl-ACP in the cytosol. Octanoyl-[acyl-carrier protein]:malonyl-CoA C-acyltransferase(decarboxylating, oxoacyl- and enoyl-reducing) (EC 1.3.1.9), encoded by NZ_KI912532_1_1936474_1935722 or NZ_KI912532_1_2278586_2280244 or NZ_KI912532_1_2784610_2785392 or NZ_KI912532_1_3248902_3250452 or NZ_KI912532_1_615450_613840. KEGG R04958; MetaNetX MNXR109249.
- H+-c0 + Octanoyl-ACP + Malonyl-acyl-carrierprotein--c0 => CO2-c0 + 3-oxodecanoyl-acp-c0 + ACP-c0 in the cytosol. Octanoyl-[acyl-carrier protein]:malonyl-[acyl-carrier-protein] C-acyltransferase (decarboxylating) (EC 2.3.1.179, 2.3.1.41), encoded by NZ_KI912532_1_2278586_2280244 or NZ_KI912532_1_2698540_2699496 or NZ_KI912532_1_2701574_2702806 or NZ_KI912532_1_3248902_3250452 or NZ_KI912532_1_615450_613840 or NZ_KI912532_1_937636_936392. KEGG R04960; MetaNetX MNXR109251.
- H+-c0 + NADPH-c0 + 3-oxodecanoyl-acp-c0 => NADP-c0 + (R)-3-Hydroxydecanoyl-[acyl-carrier protein]-c0 in the cytosol. (3R)-3-Hydroxydecanoyl-[acyl-carrier-protein]:NADP+ oxidoreductase (EC 1.1.1.100), encoded by NZ_KI912532_1_1567951_1567211 or NZ_KI912532_1_2278586_2280244 or NZ_KI912532_1_2700445_2701182 or NZ_KI912532_1_3248902_3250452 or NZ_KI912532_1_615450_613840. KEGG R04534; MetaNetX MNXR94941.
- (R)-3-Hydroxydecanoyl-[acyl-carrier protein]-c0 <=> H2O-c0 + (2E)-Decenoyl-[acp]-c0 in the cytosol. (3R)-3-Hydroxybutanoyl-[acyl-carrier-protein] hydro-lyase (EC 2.3.1.86), encoded by NZ_KI912532_1_2278586_2280244 or NZ_KI912532_1_2838980_2838549 or NZ_KI912532_1_3248902_3250452 or NZ_KI912532_1_615450_613840. KEGG R04535; MetaNetX MNXR94876.
- D-3-Hydroxyhexanoyl-[acp]-c0 <=> H2O-c0 + (2E)-Hexenoyl-[acp]-c0 in the cytosol. (3R)-3-Hydroxybutanoyl-[acyl-carrier-protein] hydro-lyase (EC 2.3.1.86), encoded by NZ_KI912532_1_2278586_2280244 or NZ_KI912532_1_2838980_2838549 or NZ_KI912532_1_3248902_3250452 or NZ_KI912532_1_615450_613840. KEGG R04954; MetaNetX MNXR94887.
- R-3-hydroxypalmitoyl-acyl-carrierprotein--c0 <=> H2O-c0 + (2E)-Hexadecenoyl-[acp]-c0 in the cytosol. (3R)-3-Hydroxypalmitoyl-[acyl-carrier-protein] hydro-lyase (EC 2.3.1.86), encoded by NZ_KI912532_1_2278586_2280244 or NZ_KI912532_1_2838980_2838549 or NZ_KI912532_1_3248902_3250452 or NZ_KI912532_1_615450_613840. KEGG R04544; MetaNetX MNXR94881.
- (R)-3-Hydroxytetradecanoyl-[acyl-carrier-protein]-c0 <=> H2O-c0 + (2E)-Tetradecenoyl-[acp]-c0 in the cytosol. (3R)-3-Hydroxypalmitoyl-[acyl-carrier-protein] hydro-lyase (EC 2.3.1.86), encoded by NZ_KI912532_1_2278586_2280244 or NZ_KI912532_1_2838980_2838549 or NZ_KI912532_1_3248902_3250452 or NZ_KI912532_1_615450_613840. KEGG R04568; MetaNetX MNXR94879.
- R-3-hydroxypalmitoyl-acyl-carrierprotein--c0 <=> H2O-c0 + 2-Hexadecenoyl-[acyl-carrier protein] in the cytosol. (3R)-3-Hydroxypalmitoyl-[acyl-carrier protein] hydro-lyase (EC 4.2.1.59, 4.2.1.58, 4.2.1.60, 4.2.1.61), encoded by NZ_KI912532_1_2838980_2838549.
- (R)-3-Hydroxyacyl-[acyl-carrier protein]-c0 <=> H2O-c0 + But-2-enoyl-[acyl-carrier protein]-c0 in the cytosol. 3-hydroxyacyl-[acyl-carrier-protein] dehydratase (n-C4:0) (EC 4.2.1.59, 4.2.1.58, 4.2.1.60, 4.2.1.61), encoded by NZ_KI912532_1_2838980_2838549.
- H+-c0 + NADH-c0 + (2E)-Hexadecenoyl-[acp]-c0 => NAD-c0 + Palmitoyl-ACP in the cytosol. trans hexadecenoyl-[acp] reductase (EC 1.3.1.9), encoded by NZ_KI912532_1_1936474_1935722 or NZ_KI912532_1_2784610_2785392. Closed in the default model.
- H+-c0 + Malonyl-acyl-carrierprotein--c0 + Palmitoyl-ACP => CO2-c0 + ACP-c0 + 3-Oxooctadecanoyl-[acyl-carrier protein]-c0 in the cytosol. 3-oxoacyl-[acyl-carrier-protein] synthase (n-C18:0) (EC 2.3.1.179, 2.3.1.41), encoded by NZ_KI912532_1_2701574_2702806 or NZ_KI912532_1_937636_936392.
- H+-c0 + NADPH-c0 + 3-Oxooctadecanoyl-[acyl-carrier protein]-c0 <=> NADP-c0 + R-3-Hydroxyoctadecanoyl-acyl-carrierprotein--c0 in the cytosol. 3-oxoacyl-[acyl-carrier-protein] reductase (n-C18:0) (EC 1.1.1.100), encoded by NZ_KI912532_1_1567951_1567211 or NZ_KI912532_1_2700445_2701182.
- NADP-c0 + (R)-3-Hydroxybutanoyl-[acyl-carrier protein]-c0 <=> H+-c0 + NADPH-c0 + Acetoacetyl-ACP-c0 in the cytosol. (3R)-3-Hydroxybutanoyl-[acyl-carrier protein]:NADP+ oxidoreductase (EC 1.1.1.100), encoded by NZ_KI912532_1_1567951_1567211 or NZ_KI912532_1_2278586_2280244 or NZ_KI912532_1_2700445_2701182 or NZ_KI912532_1_3248902_3250452 or NZ_KI912532_1_615450_613840. KEGG R04533; MetaNetX MNXR94951.
- H+-c0 + NADH-c0 + (2E)-Hexenoyl-[acp]-c0 => NAD-c0 + Hexanoyl-ACP in the cytosol. Hexanoyl-[acyl-carrier protein]:malonyl-CoA C-acyltransferase(decarboxylating, oxoacyl- and enoyl-reducing) (EC 1.3.1.9), encoded by NZ_KI912532_1_1936474_1935722 or NZ_KI912532_1_2278586_2280244 or NZ_KI912532_1_2784610_2785392 or NZ_KI912532_1_3248902_3250452 or NZ_KI912532_1_615450_613840. KEGG R04955; MetaNetX MNXR109246.
- H+-c0 + Hexanoyl-ACP + Malonyl-acyl-carrierprotein--c0 => CO2-c0 + 3-oxooctanoyl-acp-c0 + ACP-c0 in the cytosol. hexanoyl-[acyl-carrier protein]:malonyl-[acyl-carrier-protein] C-acyltransferase (decarboxylating) (EC 2.3.1.179, 2.3.1.41), encoded by NZ_KI912532_1_2278586_2280244 or NZ_KI912532_1_2698540_2699496 or NZ_KI912532_1_2701574_2702806 or NZ_KI912532_1_3248902_3250452 or NZ_KI912532_1_615450_613840 or NZ_KI912532_1_937636_936392. KEGG R04957; MetaNetX MNXR109248.
- NADP-c0 + (R)-3-Hydroxyoctanoyl-[acyl-carrier protein]-c0 <=> H+-c0 + NADPH-c0 + 3-oxooctanoyl-acp-c0 in the cytosol. (3R)-3-Hydroxyoctanoyl-[acyl-carrier-protein]:NADP+ oxidoreductase (EC 1.1.1.100), encoded by NZ_KI912532_1_1567951_1567211 or NZ_KI912532_1_2278586_2280244 or NZ_KI912532_1_2700445_2701182 or NZ_KI912532_1_3248902_3250452 or NZ_KI912532_1_615450_613840. KEGG R04536; MetaNetX MNXR94953.
- H+-c0 + NADH-c0 + (2E)-Decenoyl-[acp]-c0 => NAD-c0 + Decanoyl-ACP in the cytosol. Decanoyl-[acyl-carrier protein]:malonyl-CoA C-acyltransferase(decarboxylating, oxoacyl- and enoyl-reducing) (EC 1.3.1.9), encoded by NZ_KI912532_1_1936474_1935722 or NZ_KI912532_1_2278586_2280244 or NZ_KI912532_1_2784610_2785392 or NZ_KI912532_1_3248902_3250452 or NZ_KI912532_1_615450_613840. KEGG R04961; MetaNetX MNXR109252.
- H+-c0 + Decanoyl-ACP + Malonyl-acyl-carrierprotein--c0 => CO2-c0 + 3-oxododecanoyl-acp-c0 + ACP-c0 in the cytosol. Decanoyl-[acyl-carrier protein]:malonyl-[acyl-carrier-protein] C-acyltransferase (decarboxylating) (EC 2.3.1.179, 2.3.1.41), encoded by NZ_KI912532_1_2278586_2280244 or NZ_KI912532_1_2698540_2699496 or NZ_KI912532_1_2701574_2702806 or NZ_KI912532_1_3248902_3250452 or NZ_KI912532_1_615450_613840 or NZ_KI912532_1_937636_936392. KEGG R04963; MetaNetX MNXR109254.
- NADP-c0 + D-3-Hydroxydodecanoyl-[acp]-c0 <=> H+-c0 + NADPH-c0 + 3-oxododecanoyl-acp-c0 in the cytosol. (3R)-3-Hydroxydodecanoyl-[acyl-carrier-protein]:NADP+ oxidoreductase (EC 1.1.1.100), encoded by NZ_KI912532_1_1567951_1567211 or NZ_KI912532_1_2278586_2280244 or NZ_KI912532_1_2700445_2701182 or NZ_KI912532_1_3248902_3250452 or NZ_KI912532_1_615450_613840. KEGG R04964; MetaNetX MNXR94942.
- H+-c0 + Malonyl-acyl-carrierprotein--c0 + Acetyl-ACP-c0 => CO2-c0 + Acetoacetyl-ACP-c0 + ACP-c0 in the cytosol. Acyl-[acyl-carrier-protein]:malonyl-[acyl-carrier-protein] C-acyltransferase (decarboxylating) (EC 2.3.1.179, 2.3.1.41), encoded by NZ_KI912532_1_2278586_2280244 or NZ_KI912532_1_2698540_2699496 or NZ_KI912532_1_2701574_2702806 or NZ_KI912532_1_3248902_3250452 or NZ_KI912532_1_615450_613840 or NZ_KI912532_1_937636_936392. KEGG R04355; MetaNetX MNXR100912.
- Acetyl-CoA-c0 + ACP-c0 <=> CoA-c0 + Acetyl-ACP-c0 in the cytosol. acetyl-CoA:[acyl-carrier-protein] S-acetyltransferase (EC 2.3.1.180), encoded by NZ_KI912532_1_2278586_2280244 or NZ_KI912532_1_2698540_2699496 or NZ_KI912532_1_3248902_3250452 or NZ_KI912532_1_615450_613840. KEGG R01624; MetaNetX MNXR95376.
- H+-c0 + NADH-c0 + (2E)-Octadecenoyl-[acp]-c0 => NAD-c0 + Stearoyl-[acyl-carrier protein] in the cytosol. rxn07579 (EC 1.3.1.9), encoded by NZ_KI912532_1_1936474_1935722 or NZ_KI912532_1_2784610_2785392. KEGG R07765; MetaNetX MNXR111353.
- H+-c0 + NADH-c0 + trans-3-cis-5-dodecenoyl-[acyl-carrier protein]-c0 <=> NAD-c0 + cis-dodec-5-enoyl-[acyl-carrier protein] in the cytosol. enoyl-[acyl-carrier-protein] reductase (NADH) (n-C12:1) (EC 1.3.1.9), encoded by NZ_KI912532_1_1936474_1935722 or NZ_KI912532_1_2784610_2785392.
- H+-c0 + Malonyl-acyl-carrierprotein--c0 + cis-dodec-5-enoyl-[acyl-carrier protein] => CO2-c0 + ACP-c0 + 3-oxo-cis-myristol-7-eoyl-[acyl-carrier protein]-c0 in the cytosol. 3-oxoacyl-[acyl-carrier-protein] synthase (n-C14:1) (EC 2.3.1.179, 2.3.1.41), encoded by NZ_KI912532_1_2701574_2702806 or NZ_KI912532_1_937636_936392.
- H+-c0 + NADPH-c0 + 3-oxo-cis-myristol-7-eoyl-[acyl-carrier protein]-c0 <=> NADP-c0 + (R)-3-hydroxy-cis-myristol-7-eoyl-[acyl-carrier protein]-c0 in the cytosol. 3-oxoacyl-[acyl-carrier-protein] reductase (n-C14:1) (EC 1.1.1.100), encoded by NZ_KI912532_1_1567951_1567211 or NZ_KI912532_1_2700445_2701182.
- (R)-3-hydroxy-cis-myristol-7-eoyl-[acyl-carrier protein]-c0 => H2O-c0 + trans-3-cis-7-myristoleoyl-[acyl-carrier protein]-c0 in the cytosol. 3-hydroxyacyl-[acyl-carrier-protein] dehydratase (n-C14:1) (EC 4.2.1.59, 4.2.1.58, 4.2.1.60, 4.2.1.61), encoded by NZ_KI912532_1_2838980_2838549.
- H+-c0 + NADH-c0 + trans-3-cis-7-myristoleoyl-[acyl-carrier protein]-c0 <=> NAD-c0 + Tetradecenoyl-ACP in the cytosol. enoyl-[acyl-carrier-protein] reductase (NADH) (n-C14:1) (EC 1.3.1.9), encoded by NZ_KI912532_1_1936474_1935722 or NZ_KI912532_1_2784610_2785392.
- H+-c0 + Malonyl-acyl-carrierprotein--c0 + Tetradecenoyl-ACP => CO2-c0 + ACP-c0 + 3-oxo-cis-palm-9-eoyl-[acyl-carrier protein]-c0 in the cytosol. 3-oxoacyl-[acyl-carrier-protein] synthase (n-C16:1) (EC 2.3.1.179, 2.3.1.41), encoded by NZ_KI912532_1_2701574_2702806 or NZ_KI912532_1_937636_936392.
- H+-c0 + NADPH-c0 + 3-oxo-cis-palm-9-eoyl-[acyl-carrier protein]-c0 <=> NADP-c0 + (R)-3-hydroxy-cis-palm-9-eoyl-[acyl-carrier protein]-c0 in the cytosol. 3-oxoacyl-[acyl-carrier-protein] reductase (n-C16:1) (EC 1.1.1.100), encoded by NZ_KI912532_1_1567951_1567211 or NZ_KI912532_1_2700445_2701182.
- (R)-3-hydroxy-cis-palm-9-eoyl-[acyl-carrier protein]-c0 => H2O-c0 + trans-3-cis-9-palmitoleoyl-[acyl-carrier protein]-c0 in the cytosol. 3-hydroxyacyl-[acyl-carrier-protein] dehydratase (n-C16:1) (EC 4.2.1.59, 4.2.1.58, 4.2.1.60, 4.2.1.61), encoded by NZ_KI912532_1_2838980_2838549.
- H+-c0 + NADH-c0 + trans-3-cis-9-palmitoleoyl-[acyl-carrier protein]-c0 <=> NAD-c0 + Hexadecenoyl-ACP in the cytosol. enoyl-[acyl-carrier-protein] reductase (NADH) (n-C16:1) (EC 1.3.1.9), encoded by NZ_KI912532_1_1936474_1935722 or NZ_KI912532_1_2784610_2785392.
- H+-c0 + Malonyl-acyl-carrierprotein--c0 + Hexadecenoyl-ACP => CO2-c0 + ACP-c0 + 3-oxo-cis-vacc-11-enoyl-[acyl-carrier protein]-c0 in the cytosol. 3-oxoacyl-[acyl-carrier-protein] synthase (n-C18:1) (EC 2.3.1.179, 2.3.1.41), encoded by NZ_KI912532_1_2701574_2702806 or NZ_KI912532_1_937636_936392.
- H+-c0 + NADPH-c0 + 3-oxo-cis-vacc-11-enoyl-[acyl-carrier protein]-c0 <=> NADP-c0 + (R)-3-hydroxy-cis-vacc-11-enoyl-[acyl-carrier protein]-c0 in the cytosol. 3-oxoacyl-[acyl-carrier-protein] reductase (n-C18:1) (EC 1.1.1.100), encoded by NZ_KI912532_1_1567951_1567211 or NZ_KI912532_1_2700445_2701182.
- (R)-3-hydroxy-cis-vacc-11-enoyl-[acyl-carrier protein]-c0 => H2O-c0 + trans-3-cis-11-vacceoyl-[acyl-carrier protein]-c0 in the cytosol. 3-hydroxyacyl-[acyl-carrier-protein] dehydratase (n-C18:1) (EC 4.2.1.59, 4.2.1.58, 4.2.1.60, 4.2.1.61), encoded by NZ_KI912532_1_2838980_2838549.
- H+-c0 + NADH-c0 + trans-3-cis-11-vacceoyl-[acyl-carrier protein]-c0 <=> NAD-c0 + Octadecenoyl-ACP in the cytosol. enoyl-[acyl-carrier-protein] reductase (NADH) (n-C18:1) (EC 1.3.1.9), encoded by NZ_KI912532_1_1936474_1935722 or NZ_KI912532_1_2784610_2785392.
- H+-c0 + NADPH-c0 + 3-oxo-cis-dodec-5-enoyl-[acyl-carrier protein]-c0 <=> NADP-c0 + (R)-3-hydroxy-cis-dodec-5-enoyl-[acyl-carrier protein]-c0 in the cytosol. 3-oxoacyl-[acyl-carrier-protein] reductase (n-C12:1) (EC 1.1.1.100), encoded by NZ_KI912532_1_1567951_1567211 or NZ_KI912532_1_2700445_2701182.
- (R)-3-hydroxy-cis-dodec-5-enoyl-[acyl-carrier protein]-c0 => H2O-c0 + trans-3-cis-5-dodecenoyl-[acyl-carrier protein]-c0 in the cytosol. 3-hydroxyacyl-[acyl-carrier-protein] dehydratase (n-C12:1) (EC 4.2.1.59, 4.2.1.58, 4.2.1.60, 4.2.1.61), encoded by NZ_KI912532_1_2838980_2838549.
- H+-c0 + Malonyl-acyl-carrierprotein--c0 + cis-dec-3-enoyl-[acyl-carrier protein] => CO2-c0 + ACP-c0 + 3-oxo-cis-dodec-5-enoyl-[acyl-carrier protein]-c0 in the cytosol. 3-oxoacyl-[acyl-carrier-protein] synthase (n-C12:1) (EC 2.3.1.179, 2.3.1.41), encoded by NZ_KI912532_1_2701574_2702806 or NZ_KI912532_1_937636_936392.
- H+-c0 + Acetyl-CoA-c0 + Malonyl-acyl-carrierprotein--c0 => CO2-c0 + CoA-c0 + Acetoacetyl-ACP-c0 in the cytosol. Beta-ketoacyl-ACP synthase (EC 2.3.1.180), encoded by NZ_KI912532_1_2698540_2699496. KEGG R10707; MetaNetX MNXR100913.
- H+-c0 + Malonyl-acyl-carrierprotein--c0 => CO2-c0 + Acetyl-ACP-c0 in the cytosol. MALONYL-ACPDECARBOX-RXN (EC 2.3.1.179, 2.3.1.41), encoded by NZ_KI912532_1_2701574_2702806 or NZ_KI912532_1_937636_936392.
- (R)-3-Hydroxyoctanoyl-[acyl-carrier protein]-c0 => H2O-c0 + (2E)-Octenoyl-[acp]-c0 in the cytosol. (3R)-3-Hydroxybutanoyl-[acyl-carrier-protein] hydro-lyase (EC 2.3.1.86), encoded by NZ_KI912532_1_2278586_2280244 or NZ_KI912532_1_2838980_2838549 or NZ_KI912532_1_3248902_3250452 or NZ_KI912532_1_615450_613840. KEGG R04537; MetaNetX MNXR94888.

Genes: NZ_KI912532_1_1936474_1935722, NZ_KI912532_1_2278586_2280244, NZ_KI912532_1_2784610_2785392, NZ_KI912532_1_3248902_3250452, NZ_KI912532_1_615450_613840, NZ_KI912532_1_2838980_2838549, NZ_KI912532_1_1567951_1567211, NZ_KI912532_1_2700445_2701182, NZ_KI912532_1_2698540_2699496, NZ_KI912532_1_2701574_2702806, NZ_KI912532_1_937636_936392